One subsystem of filtered-Reactions.tbl (DriesClose/Validation-PaRMMoSaHN), a genome-scale metabolic model of an organism or community that the file does not name: 19 reactions and 1 gene.

1. Succinyl-CoA:acetyl-CoA C-acyltransferase, EC 2.3.1.9, 2.3.1.16
   CoA + 3-Oxoadipyl-CoA -> Acetyl-CoA + Succinyl-CoA  (cytosol)
   Genes: KDHFCO_04870

2. acetyl-CoA:propanoyl-CoA 2-C-acetyltransferase, EC 2.3.1.9, 2.3.1.16
   Acetyl-CoA + Propionyl-CoA <-> CoA + 2-Methylacetoacetyl-CoA  (cytosol)
   Genes: KDHFCO_04870

3. butanoyl-CoA:acetyl-CoA C-butanoyltransferase, EC 2.3.1.9, 2.3.1.16
   Acetyl-CoA + Butyryl-CoA <-> CoA + 3-Oxohexanoyl-CoA  (cytosol)
   Genes: KDHFCO_04870

4. Octanoyl-CoA:acetyl-CoA C-acyltransferase, EC 2.3.1.9, 2.3.1.16
   Acetyl-CoA + Octanoyl-CoA <-> CoA + 3-Oxodecanoyl-CoA  (cytosol)
   Genes: KDHFCO_04870

5. myristoyl-CoA:acetylCoA C-myristoyltransferase, EC 2.3.1.9, 2.3.1.16
   Acetyl-CoA + Myristoyl-CoA <-> CoA + 3-Oxopalmitoyl-CoA  (cytosol)
   Genes: KDHFCO_04870

6. Decanoyl-CoA:acetyl-CoA C-acyltransferase, EC 2.3.1.9, 2.3.1.16
   Acetyl-CoA + Decanoyl-CoA <-> CoA + 3-Oxododecanoyl-CoA  (cytosol)
   Genes: KDHFCO_04870

7. Hexanoyl-CoA:acetyl-CoA C-acyltransferase, EC 2.3.1.9, 2.3.1.16
   Acetyl-CoA + Hexanoyl-CoA <-> CoA + 3-Oxooctanoyl-CoA  (cytosol)
   Genes: KDHFCO_04870

8. rxn03796, EC 2.3.1.9, 2.3.1.16
   CoA + Benzoyl acetyl-CoA <-> H+ + Acetyl-CoA + Benzoyl-CoA  (cytosol)
   Genes: KDHFCO_04870

9. Acyl-CoA:acetyl-CoA C-acyltransferase, EC 2.3.1.9, 2.3.1.16
   Acetyl-CoA + Acyl-CoA <-> CoA + 3-Oxoacyl-CoA  (cytosol)
   Genes: KDHFCO_04870

10. Lauroyl-CoA:acetyl-CoA C-acyltransferase, EC 2.3.1.9, 2.3.1.16
   Acetyl-CoA + Lauroyl-CoA <-> CoA + 3-Oxotetradecanoyl-CoA  (cytosol)
   Genes: KDHFCO_04870

11. rxn07681, EC 2.3.1.9, 2.3.1.16
   Acetyl-CoA + OPC6-CoA <-> CoA + 3-Oxo-OPC8-CoA  (cytosol)
   Genes: KDHFCO_04870

12. rxn07685, EC 2.3.1.9, 2.3.1.16
   Acetyl-CoA + OPC4-CoA <-> CoA + 3-Oxo-OPC6-CoA  (cytosol)
   Genes: KDHFCO_04870

13. rxn07689, EC 2.3.1.9, 2.3.1.16
   Acetyl-CoA + (+)-7-Isojasmonic acid CoA <-> CoA + 3-Oxo-OPC4-CoA  (cytosol)
   Genes: KDHFCO_04870

14. rxn07727, EC 2.3.1.9, 2.3.1.16
   Acetyl-CoA + (4Z,7Z,10Z,13Z,16Z,19Z)-Docosahexaenoyl-CoA <-> CoA + (6Z,9Z,12Z,15Z,18Z,21Z)-3-Oxotetracosahexa-6,9,12,15,18,21-enoyl-CoA  (cytosol)
   Genes: KDHFCO_04870

15. rxn07743, EC 2.3.1.9, 2.3.1.16
   Acetyl-CoA + (4Z,7Z,10Z,13Z,16Z)-Docosapentaenoyl-CoA <-> CoA + (6Z,9Z,12Z,15Z,18Z)-3-Oxotetracosapenta-6,9,12,15,18-enoyl-CoA  (cytosol)
   Genes: KDHFCO_04870

16. 7-methyl-3-oxo-6-octenoyl-CoA:acetyl-CoA C-acyltransferase, EC 2.3.1.9, 2.3.1.16
   CoA + 7-Methyl-3-oxo-6-octenoyl-CoA <-> Acetyl-CoA + 5-Methylhex-4-enoyl-CoA  (cytosol)
   Genes: KDHFCO_04870

17. 3-methylcrotonyl-CoA:acetyl-CoA C-acyltransferase, EC 2.3.1.9, 2.3.1.16
   CoA + 5-Methyl-3-oxo-4-hexenoyl-CoA <-> H+ + Acetyl-CoA + Dimethylacryloyl-CoA  (cytosol)
   Genes: KDHFCO_04870

18. acetyl-CoA C-acyltransferase, putative / 3-ketoacyl-CoA thiolase, putative, EC 2.3.1.9, 2.3.1.16
   CoA + 3alpha,7alpha-Dihydroxy-5beta-24-oxocholestanoyl-CoA -> Propionyl-CoA + Chenodeoxyglycocholoyl-CoA  (cytosol)
   Genes: KDHFCO_04870

19. 3-ketoacyl-CoA thiolase, EC 2.3.1.9, 2.3.1.16
   CoA + 3-Oxostearoyl-CoA -> H+ + Acetyl-CoA + Palmitoyl-CoA  (cytosol)
   Genes: KDHFCO_04870

Subsystem: fatty acid beta-oxidation VI (peroxisome)